AGORA2 Escherichia coli DEC1B: Lysine metabolism
Organism: Escherichia coli DEC1B
21 reactions and 27 genes.

reaction | equation | compartment | EC | gene rule | PMID
ACCOALYS2: Lysine biosynthesis AAA pathway 2/AcetylCoA to Lysine | N2-Acetyl-L-aminoadipyl-delta-phosphate + NADPH → N2-Acetyl-L-aminoadipate semialdehyde + NADP+ + phosphate | cytosol | - | BC88_RS06005 or WP_000799949.1 or WP_001289165.1 | -
CELYSOR: N2-(D-1-carboxylethyl)-L-lysine:NADP+ oxidoreductase (L-lysine-forming) | H2O + Lysopine + NADP+ ⇌ H+ + L-lysine + NADPH + Pyruvate | cytosol | - | WP_001339242.1 or BC88_RS21845 | -
LYSAM: Lysine 2,3-aminomutase (EC 5.4.3.2) | L-lysine ⇌ (3S)-3,6-Diaminohexanoate | cytosol | 5.4.3.2 | BC88_RS01685 | -
LYSDC: lysine decarboxylase | H+ + L-lysine → 1,5-Diaminopentane + CO2 | cytosol | 4.1.1.18 | (WP_001295380.1 or WP_000978629.1) or BC88_RS02335 or BC88_RS22675 | -
DAPAT: Cadaverine aminotranferase | 1,5-Diaminopentane + 2-Oxoglutarate → L-glutamate + H2O + H+ + Piperideine | cytosol | - | - | -
APTNAT: 5-aminopentanoate:2-oxoglutarate aminotransferase | 5-Aminopentanoate + 2-Oxoglutarate ⇌ L-glutamate + 5-Oxopentanoate | cytosol | 2.6.1.48 | - | -
SDPTA: succinyldiaminopimelate transaminase | 2-Oxoglutarate + N-Succinyl-LL-2,6-diaminoheptanedioate ⇌ L-glutamate + N-Succinyl-2-L-amino-6-oxoheptanedioate | cytosol | 2.6.1.17 | 868134.3.3869_8.peg | -
OXPTNDH: glutarate-semialdehyde:NAD+ oxidoreductase | H2O + NAD+ + 5-Oxopentanoate ⇌ Glutarate + 2 H+ + NADH | cytosol | 1.2.1.20 | - | -
GLCOAS: glutaryl-CoA synthetase | ATP + CoA + Glutarate → ADP + glutaryl-CoA(5-) + phosphate | cytosol | 6.2.1.6 | - | -
PPRDNDH: Piperideine dehydrogenase | 2 H2O + NAD+ + Piperideine → 5-Aminopentanoate + H+ + NADH | cytosol | 1.5.1 | - | -
LYSR: Lysine racemase | L-lysine ⇌ D-lysine | cytosol | - | BC88_RS03675 or BC88_RS11570 | -
DAHAM: D-2,6-Diaminohexanoic acid 5,6-aminomutase | D-lysine ⇌ 2,5-Diaminohexanoate | cytosol | - | WP_000045295.1 | -
4HTHDS: 4-hydroxy-tetrahydrodipicolinate synthase | L-Aspartate 4-semialdehyde + Pyruvate ⇌ 4-hydroxy-tetrahydrodipicolinate + H2O + H+ | cytosol | - | 868134.3.108.peg or 868134.3.2841.peg or 868134.3.700.peg | -
4HTHDR: 4-hydroxy-tetrahydrodipicolinate reductase | 4-hydroxy-tetrahydrodipicolinate + H+ + NADH ⇌ H2O + NAD+ + 2,3,4,5-Tetrahydrodipicolinate | cytosol | - | 868134.3.68.peg | -
THDPS: tetrahydrodipicolinate succinylase | H2O + Succinyl-CoA + 2,3,4,5-Tetrahydrodipicolinate → CoA + N-Succinyl-2-L-amino-6-oxoheptanedioate | cytosol | 2.3.1.117 | 868134.3.220.peg or 868134.3.221.peg | -
DAPDA: N-acetyl-L,L-diaminopimelate deacetylase | H2O + N6-Acetyl-LL-2,6-diaminoheptanedioate ⇌ LL-2,6-Diaminoheptanedioate + Acetate | cytosol | 3.5.1.47 | 868134.3.4411_17.peg | -
DAPE: diaminopimelate epimerase | LL-2,6-Diaminoheptanedioate ⇌ meso-2,6-Diaminoheptanedioate | cytosol | 5.1.1.7 | WP_001160653.1 or BC88_RS03930 | -
DAPDC: diaminopimelate decarboxylase | meso-2,6-Diaminoheptanedioate + H+ → CO2 + L-lysine | cytosol | 4.1.1.20 | 868134.3.2523_21.peg or 868134.3.4427_22.peg | -
HMR_6975: HMR 6975 | S-Adenosyl-L-methionine + Peptidyl-L-lysine → Protein N6-Methyl-L-Lysine + S-Adenosyl-L-homocysteine | cytosol | 2.1.1.43 | BC88_RS0125410 | -
HMR_6976: S-Adenosyl-L-Methionine:Cytochrome-C-L-Lysine N6-Methyltransferase | Protein N6-Methyl-L-Lysine + S-Adenosyl-L-methionine → Protein N6,N6-dimethyl-L-lysine + S-Adenosyl-L-homocysteine | cytosol | 2.1.1.43 | BC88_RS0125410 | -
SDPDS: succinyl-diaminopimelate desuccinylase | H2O + N-Succinyl-LL-2,6-diaminoheptanedioate → LL-2,6-Diaminoheptanedioate + Succinate | cytosol | 3.5.1.18 | 868134.3.2834.peg | -

Genes: 868134.3.68.peg, 868134.3.108.peg, 868134.3.2841.peg, 868134.3.700.peg, BC88_RS06005, WP_000799949.1, WP_001289165.1, WP_001339242.1, BC88_RS21845, WP_000045295.1, 868134.3.4411_17.peg, 868134.3.2523_21.peg, 868134.3.4427_22.peg, WP_001160653.1, BC88_RS03930, BC88_RS0125410, BC88_RS01685, WP_001295380.1, WP_000978629.1, BC88_RS02335, BC88_RS22675, BC88_RS03675, BC88_RS11570, 868134.3.2834.peg, 868134.3.3869_8.peg, 868134.3.220.peg, 868134.3.221.peg